Glutamate metabolism in an organism or community that the file does not name
Subsystem of SRR9220567.asm1 (Gibbons-Lab/2021_microbiome_course_data), a genome-scale metabolic model of an organism or community that the file does not name. It holds 9 reactions and 20 genes.
The model file names no subsystems; reactions are grouped by the subsystem or pathway that their identifiers have in BiGG, VMH, KEGG or MetaCyc, so a group may be only a fragment of its pathway.

reaction | equation | compartment | EC | gene rule | PMID
Glutaminase | L-Glutamine + H2O -> L-Glutamate + Ammonium | periplasm | 1.4.1.13, 1.4.7.1, 3.5.1.2, 3.5.1.38, 4.3.3.6, 6.3.4.2, 6.3.5.2, 6.3.5.4, 6.3.5.5 | k141_240_11 or k141_283_96 | -
UDP N acetylglucosamine diphosphorylase | N-Acetyl-D-glucosamine 1-phosphate + H+ + UTP <-> Diphosphate + UDP-N-acetyl-D-galactosamine | cytosol | 2.7.7.23 | k141_280_3 | -
Glutamine synthetase | ATP + L-Glutamate + Ammonium -> ADP + L-Glutamine + H+ + Phosphate | cytosol | 6.3.1.2 | k141_312_100 or k141_459_54 | -
Glutaminase | L-Glutamine + H2O -> L-Glutamate + Ammonium | cytosol | 1.4.1.13, 1.4.7.1, 3.5.1.2, 3.5.1.38, 4.3.3.6, 6.3.4.2, 6.3.5.2, 6.3.5.4, 6.3.5.5 | k141_152_151 or k141_240_11 or k141_243_15 or k141_285_27 or k141_55_43 or k141_65_104 or k141_65_105 or k141_83_110 | -
Glutamate Decarboxylase | L-Glutamate + H+ -> 4-Aminobutanoate + CO2 | cytosol | 4.1.1.15 | k141_212_1 or k141_292_90 | -
Glutamate dehydrogenase  NAD | L-Glutamate + H2O + Nicotinamide adenine dinucleotide <-> 2-Oxoglutarate + H+ + Nicotinamide adenine dinucleotide - reduced + Ammonium | cytosol | 1.4.1.2, 1.4.1.3, 1.4.1.4 | k141_283_90 | -
Glutamate dehydrogenase (NADP) | L-Glutamate + H2O + Nicotinamide adenine dinucleotide phosphate <-> 2-Oxoglutarate + H+ + Nicotinamide adenine dinucleotide phosphate - reduced + Ammonium | cytosol | 1.4.1.13, 1.4.1.3, 1.4.1.4 | k141_283_90 or (k141_211_67 and k141_211_68) | -
Glutamate synthase  NADH2 | 2-Oxoglutarate + L-Glutamine + H+ + Nicotinamide adenine dinucleotide - reduced -> 2 L-Glutamate + Nicotinamide adenine dinucleotide | cytosol | 1.4.1.14 | k141_211_67 or k141_55_43 or (k141_211_67 and k141_211_68) or (k141_143_28 and k141_211_67 and k141_219_47) | -
Glutamate synthase (NADPH) | 2-Oxoglutarate + L-Glutamine + H+ + Nicotinamide adenine dinucleotide phosphate - reduced -> 2 L-Glutamate + Nicotinamide adenine dinucleotide phosphate | cytosol | 1.4.1.13 | k141_211_67 or k141_211_68 or k141_55_43 or (k141_211_67 and k141_211_68) or (k141_211_67 and k141_292_15) | -